One subsystem of Escherichia coli str. K-12 substr. MG1655 (brsynth/rpExtractSink), a genome-scale metabolic model of Escherichia coli K-12: 6 reactions and 8 genes.
The model file names no subsystems; reactions are grouped by the subsystem or pathway that their identifiers have in BiGG, VMH, KEGG or MetaCyc, so a group may be only a fragment of its pathway.

1. R1E93863E, EC 4.1.2.48, 4.1.2.5
   L-threonine -> glycine + acetaldehyde  (cytoplasm)
   Genes: GLYA_ECOLI or LTAE_ECOLI

2. RACB5E6D6, EC 2.3.1.29, 2.3.1.37
   (2S)-2-amino-3-oxobutanoate + CoA <-> acetyl-CoA + glycine  (cytoplasm)
   Genes: KBL_ECOLI

3. R32A68C5A, EC 4.3.1.19
   L-threonine -> NH4(+) + 2-oxobutanoate  (cytoplasm)
   Genes: ILVA_ECOLI or SDHL_ECOLI or SDHM_ECOLI or TDCB_ECOLI

4. RCBAE738C, EC 1.1.1.103
   L-threonine + NAD(+) -> H(+) + NADH + (2S)-2-amino-3-oxobutanoate  (cytoplasm)
   Genes: TDH_ECOLI

5. R18E86EAA, EC 1.1.1.381
   H(+) + (2S)-2-amino-3-oxobutanoate -> aminoacetone + CO2  (cytoplasm)
   Genes: none (spontaneous)

6. R6128505, EC 1.4.3.21, 1.4.3.4, 1.4.3.6
   aminoacetone + H2O + O2 -> NH4(+) + H2O2 + 2-oxopropanal  (cytoplasm)

Subsystem: seed:Threonine degradation/Threonine to Methylglyoxal